One subsystem of Path2Models BMID000000140884, a genome-scale metabolic model of Synechococcus elongatus (strain PCC 7942): 3 reactions and 1 gene.
The model assigns no subsystems; reactions are grouped by the KEGG pathway of their KEGG reaction, so a group may be only a fragment of its pathway. Arrows are two-way because the pipeline did not curate directions.

reaction | equation | compartment | EC | gene rule | PMID
R06970 | H(+) + H2O + Cyromazine ⇌ NH4(+) + N-cyclopropylammeline | intracellular | 3.5.4.- | Synpcc7942_1856 | -
R06971 | H(+) + H2O + N-cyclopropylammeline ⇌ NH4(+) + N-cyclopropylammelide | intracellular | 3.5.4.- | Synpcc7942_1856 | -
R06972 | H(+) + H2O + N-cyclopropylammelide ⇌ cyanuric acid + cyclopropylamine | intracellular | 3.5.4.- | Synpcc7942_1856 | -

Subsystem: Atrazine degradation